Organism: Helicobacter pylori G27
Category: Metabolite Pathway / Metabolic
Propagated by homology from SMP0000953

Summary
The metabolism of porphyrin begins with with glutamic acid being processed by an ATP-driven glutamyl-tRNA synthetase by interacting with hydrogen ion and tRNA(Glu), resulting in amo, pyrophosphate and L-glutamyl-tRNA(Glu) Glutamic acid. Glutamic acid can be obtained as a result of L-glutamate metabolism pathway, glutamate / aspartate : H+ symporter GltP, glutamate:sodium symporter or a glutamate / aspartate ABC transporter . L-glutamyl-tRNA(Glu) Glutamic acid interacts with a NADPH glutamyl-tRNA reductase resulting in a NADP, a tRNA(Glu) and a (S)-4-amino-5-oxopentanoate. This compound interacts with a glutamate-1-semialdehyde aminotransferase resulting a 5-aminolevulinic acid. This compound interacts with a porphobilinogen synthase resulting in a hydrogen ion, water and porphobilinogen. The latter compound interacts with water resulting in hydroxymethylbilane synthase resulting in ammonium, and hydroxymethylbilane. Hydroxymethylbilane can either be dehydrated to produce uroporphyrinogen I or interact with a uroporphyrinogen III synthase resulting in a water molecule and a uroporphyrinogen III. Uroporphyrinogen I interacts with hydrogen ion through a uroporphyrinogen decarboxylase resulting in a carbon dioxide and a coproporphyrinogen I Uroporphyrinogen III can be metabolized into precorrin by interacting with a S-adenosylmethionine through a siroheme synthase resulting in hydrogen ion, an s-adenosylhomocysteine and a precorrin-1. On the other hand, Uroporphyrinogen III interacts with hydrogen ion through a uroporphyrinogen decarboxylase resulting in a carbon dioxide and a Coproporphyrinogen III. Precorrin-1 reacts with a S-adenosylmethionine through a siroheme synthase resulting in a S-adenosylhomocysteine and a Precorrin-2. The latter compound is processed by a NAD dependent uroporphyrin III C-methyltransferase [multifunctional] resulting in a NADH and a sirohydrochlorin. This compound then interacts with Fe 2+ uroporphyrin III C-methyltransferase [multifunctional] resulting in a hydrogen ion and a siroheme. The siroheme is then processed in sulfur metabolism pathway. Uroporphyrinogen III can be processed in anaerobic or aerobic condition. Anaerobic: Uroporphyrinogen III interacts with an oxygen molecule, a hydrogen ion through a coproporphyrinogen III oxidase resulting in water, carbon dioxide and protoporphyrinogen IX. The latter compound then interacts with an 3 oxygen molecule through a protoporphyrinogen oxidase resulting in 3 hydrogen peroxide and a Protoporphyrin IX Aerobic: Uroporphyrinogen III reacts with S-adenosylmethionine through a coproporphyrinogen III dehydrogenase resulting in carbon dioxide, 5-deoxyadenosine, L-methionine and protoporphyrinogen IX. The latter compound interacts with a meanquinone through a protoporphyrinogen oxidase resulting in protoporphyrin IX. The protoporphyrin IX interacts with Fe 2+ through a ferrochelatase resulting in a hydrogen ion and a ferroheme b. The ferroheme b can either be incorporated into the oxidative phosphorylation as a cofactor of the enzymes involved in that pathway or it can interact with hydrogen peroxide through a catalase HPII resulting in a heme D. Heme D can then be incorporated into the oxidative phosphyrlation pathway as a cofactor of the enzymes involved in that pathway. Ferroheme b can also interact with water and a farnesyl pyrophosphate through a heme O synthase resulting in a release of pyrophosphate and heme O. Heme O is then incorporated into the Oxidative phosphorylation pathway.

Pathway: Porphyrin Metabolism (SMP0441221)